One subsystem of AGORA2 Actinomyces sp ICM47, a genome-scale metabolic model of Actinomyces sp ICM47, version 2.01: 14 reactions and 15 genes.

reaction | equation | compartment | EC | gene rule | PMID
2-Oxogluterate synthase | CO2 + NADH + Succinyl-CoA -> 2-Oxoglutarate + CoA + NAD+ | cytosol | 1.2.4.2, 1.8.1.4, 2.3.1.61 | HMPREF1136_RS02945 or HMPREF1136_RS02945 | -
alcohol dehydrogenase (glycerol) | D-Glyceraldehyde + H+ + NADH <-> Glycerol + NAD+ | cytosol | 1.1.1.1 | HMPREF1136_RS01485 | -
Dihydroxyacetone phosphotransferase | glycerone + Phosphoenolpyruvate -> Dihydroxyacetone phosphate + Pyruvate | cytosol | 2.7.1.121 | HMPREF1136_RS06435 or HMPREF1136_RS06435 or HMPREF1136_RS04275 or HMPREF1136_RS06435 or HMPREF1136_RS04270 | -
D-Lactate Dehydrogenase | D-lactate + NAD+ <-> H+ + NADH + Pyruvate | cytosol | 1.1.1.28 | - | -
pyruvate formate lyase | CoA + Pyruvate -> Acetyl-CoA + Formate | cytosol | 2.3.1.54 | (HMPREF1136_RS03985 or HMPREF1136_RS03980) or HMPREF1136_RS03975 | -
Acetyl-CoA:carbon-dioxide ligase (ADP-forming) | Acetyl-CoA + Carboxybiotin-carboxyl-carrier protein -> Holocarboxylase (biotin covalent bound to Lys residue of apoC) + Malonyl-CoA | cytosol | 6.4.1.2 | HMPREF1136_RS06985 and HMPREF1136_RS06985 | -
phosphotransacetylase | Acetyl-CoA + phosphate <-> Acetyl phosphate + CoA | cytosol | 2.3.1.8 | HMPREF1136_RS09480 | -
acetate kinase | Acetate + ATP <-> Acetyl phosphate + ADP | cytosol | 2.7.2.1 | HMPREF1136_RS09475 | -
pyruvate oxidase | H2O + Pyruvate + Ubiquinone-8 -> Acetate + CO2 + Ubiquinol-8 | cytosol | 1.2.2.2 | HMPREF1136_RS09210 | -
Hydroxyacylglutathione Hydrolase | H2O + (R)-S-lactoylglutathionate(1-) -> Reduced glutathione + H+ + D-lactate | cytosol | 3.1.2.6 | HMPREF1136_RS02330 | -
L-Lactate dehydrogenase, irreversible | 2 Ferricytochrome c + L-lactate -> 2 Ferrocytochrome C + 2 H+ + Pyruvate | cytosol | - | HMPREF1136_RS07310 | -
L-Lactate dehydrogenase (ubiquinone) | L-lactate + Ubiquinone-8 -> Pyruvate + Ubiquinol-8 | cytosol | 1.1.2.3 | HMPREF1136_RS07310 | -
L-Lactate dehydrogenase (menaquinone) | L-lactate + Menaquinone 8 -> Menaquinol 8 + Pyruvate | cytosol | 1.1.2.3 | HMPREF1136_RS07310 | -
Malic Enzyme (NADP) | L-malate + NADP+ -> CO2 + NADPH + Pyruvate | cytosol | 1.1.1.40 | HMPREF1136_RS08680 | -

Subsystem: Pyruvate metabolism